ec042 (PaulineGHG/aucomana): tRNA charging
Organism: an organism or community that the file does not name
21 reactions and 27 genes.

reaction | equation | compartment | EC | gene rule | PMID
alanyl-tRNA synthetase | a tRNAAla + ATP + L-alanine → an L-alanyl-[tRNAAla] + diphosphate + AMP | cytosol | - | EC042_2890 | -
arginyl-tRNA synthetase | a tRNAArg + L-arginine + ATP → an L-arginyl-[tRNAArg] + diphosphate + AMP | cytosol | - | EC042_2043 | -
asparaginyl-tRNA synthetase | tRNAAsn + ATP + L-asparagine → an L-asparaginyl-[tRNAAsn] + diphosphate + AMP | cytosol | - | EC042_1021 | -
aspartyl-tRNA synthetase | ATP + tRNAasp + L-aspartate → an L-aspartyl-[tRNAasp] + diphosphate + AMP | cytosol | - | EC042_2033 | -
cysteinyl-tRNA synthetase | a tRNACys + ATP + L-cysteine → an L-cysteinyl-[tRNACys] + diphosphate + AMP | cytosol | - | EC042_0569 | -
glutamyl-tRNA synthetase | ATP + a tRNAglu + L-glutamate → an L-glutamyl-[tRNAGlu] + diphosphate + AMP | cytosol | - | (EC042_0708) or (EC042_2616) or (EC042_0144) | -
glutaminyl-tRNA synthetase | a tRNAGln + ATP + L-glutamine → an L-glutaminyl-[tRNAGln] + diphosphate + AMP | cytosol | - | EC042_0708 | -
glycine-tRNA synthetase | a tRNAGly + glycine + ATP → a glycyl-[tRNAGly] + diphosphate + AMP | cytosol | - | (EC042_3864) or (EC042_3865) | -
histidyl-tRNA synthetase | a tRNAHis + ATP + L-histidine → an L-histidyl-[tRNAHis] + diphosphate + AMP | cytosol | - | EC042_2718 | -
isoleucyl-tRNA synthetase | a tRNAIle + L-isoleucine + ATP → an L-isoleucyl-[tRNAIle] + diphosphate + AMP | cytosol | - | (EC042_0186) or (EC042_0028) | -
leucyl-tRNA synthetase | a tRNALeu + ATP + L-leucine → an L-leucyl-[tRNALeu] + diphosphate + AMP | cytosol | - | EC042_0677 | -
lysyl-tRNA synthetase | L-lysine + ATP + a tRNALys → an L-lysyl-[tRNALys] + diphosphate + AMP | cytosol | - | (EC042_4631) or (EC042_3101) or (EC042_4495) | -
Methionyl-tRNA synthetase | elongator tRNAMet + ATP + L-methionine → an L-methionyl-[elongator tRNAMet] + diphosphate + AMP | cytosol | - | (EC042_2346) or (EC042_3367) | -
Phenylalanyl-tRNA synthetase | ATP + a tRNAPhe + L-phenylalanine → an L-phenylalanyl-[tRNAPhe] + diphosphate + AMP | cytosol | - | (EC042_1881) or (EC042_1880) | -
prolyl-tRNA synthetase | L-proline + ATP + a tRNAPro → an L-prolyl-[tRNAPro] + diphosphate + AMP | cytosol | - | EC042_0193 | -
Methionyl-tRNA synthetase | initiator tRNAMet + L-methionine + ATP → an L-methionyl-[initiator tRNAMet] + diphosphate + AMP | cytosol | - | (EC042_2346) or (EC042_3367) | -
seryl-tRNA synthetase | a tRNAser + L-serine + ATP → an L-seryl-[tRNAser] + diphosphate + AMP | cytosol | - | EC042_0985 | -
threonyl-tRNA synthetase | ATP + a tRNAThr + L-threonine → AMP + an L-threonyl-[tRNAThr] + diphosphate | cytosol | - | EC042_1885 | -
tryptophanyl-tRNA synthetase | ATP + L-tryptophan + a tRNATrp → AMP + diphosphate + an L-tryptophanyl-[tRNATrp] | cytosol | - | EC042_3645 | -
tyrosyl-tRNA synthetase | a tRNATyr + L-tyrosine + ATP → diphosphate + AMP + an L-tyrosyl-[tRNATyr] | cytosol | - | (EC042_1806) or (EC042_3367) | -
valyl-tRNA synthetase | a tRNAVal + L-valine + ATP → diphosphate + an L-valyl-[tRNAVal] + AMP | cytosol | - | EC042_4733 | -